Nicotinate and nicotinamide metabolism - Aureimonas sp. OT7
KEGG pathway aala00760
Organism: Aureimonas sp. OT7 (Prokaryotes > Bacteria > Alphaproteobacteria > Aureimonas)
Genes are placed on KEGG's reference pathway by orthology. The organism may not use every step.
Class: Metabolism > Metabolism of cofactors and vitamins

[NAD biosynthesis, aspartate => quinolinate => NAD (module M00115, complete in this genome)]
1. L-Aspartate => Iminoaspartate. L-Aspartate + Oxygen <=> Iminoaspartate + Hydrogen peroxide (R00481, EC 1.4.3.16). Catalysed by L-aspartate oxidase: IGS74_17330.
2. Iminoaspartate => Quinolinate. Quinolinate + 2 H2O + Orthophosphate <=> Iminoaspartate + Glycerone phosphate (R04292, EC 2.5.1.72). Catalysed by quinolinate synthase: nadA (IGS74_17335).
3. Quinolinate => Nicotinate D-ribonucleotide. Nicotinate D-ribonucleotide + Diphosphate + CO2 <=> Quinolinate + 5-Phospho-alpha-D-ribose 1-diphosphate (R03348, EC 2.4.2.19). Catalysed by nicotinate-nucleotide pyrophosphorylase (carboxylating): IGS74_17325.
4. Nicotinate D-ribonucleotide <=> Deamino-NAD+. ATP + Nicotinate D-ribonucleotide <=> Diphosphate + Deamino-NAD+ (R03005, EC 2.7.7.18). Catalysed by nicotinate-nucleotide adenylyltransferase: IGS74_04965.
5. Deamino-NAD+ => NAD+. ATP + Deamino-NAD+ + L-Glutamine + H2O <=> AMP + Diphosphate + NAD+ + L-Glutamate (R00257, EC 6.3.5.1). Catalysed by NAD+ synthase (glutamine-hydrolysing): IGS74_01680.

[Further reactions]
- Maleic acid <=> Fumarate (R01087, EC 5.2.1.1). Catalysed by maleate isomerase: eutA (IGS74_01730), IGS74_02930.
- Succinate semialdehyde => Succinate. Succinate semialdehyde + NAD+ + H2O <=> Succinate + NADH + H+ (R00713, EC 1.2.1.16). Catalysed by succinate-semialdehyde dehydrogenase / glutarate-semialdehyde dehydrogenase: IGS74_11295, IGS74_16815.
- Succinate semialdehyde => Succinate. Succinate semialdehyde + NADP+ + H2O <=> Succinate + NADPH + H+ (R00714, EC 1.2.1.16, 1.2.1.79). Catalysed by succinate-semialdehyde dehydrogenase / glutarate-semialdehyde dehydrogenase: IGS74_11295, IGS74_16815.
- Nicotinate D-ribonucleotide <=> Nicotinate. Nicotinate D-ribonucleotide + Diphosphate + ADP + Orthophosphate <=> Nicotinate + 5-Phospho-alpha-D-ribose 1-diphosphate + ATP + H2O + H+ (R01724, EC 6.3.4.21). Catalysed by nicotinate phosphoribosyltransferase: pncB (IGS74_05620).
- Nicotinate D-ribonucleotide => Nicotinate D-ribonucleoside. Nicotinate D-ribonucleotide + H2O <=> Nicotinate D-ribonucleoside + Orthophosphate (R03346, EC 3.1.3.5). Catalysed by 5'/3'-nucleotidase: surE (IGS74_10145).
- Nicotinate D-ribonucleoside <=> Nicotinate. Nicotinate D-ribonucleoside + Orthophosphate <=> Nicotinate + alpha-D-Ribose 1-phosphate + H+ (R02295, EC 2.4.2.1). Catalysed by purine-nucleoside phosphorylase: IGS74_17715.
- Deamino-NAD+ => Nicotinate D-ribonucleotide. Deamino-NAD+ + H2O <=> AMP + Nicotinate D-ribonucleotide (R03004, EC 3.6.1.22, 3.6.1.9). Catalysed by NAD+ diphosphatase: nudC (IGS74_07755); nucleoside triphosphate diphosphatase: mazG (IGS74_12910).
- NAD+ => Nicotinamide D-ribonucleotide. NAD+ + H2O <=> AMP + Nicotinamide D-ribonucleotide (R00103, EC 3.6.1.22, 3.6.1.9). Catalysed by NAD+ diphosphatase: nudC; nucleoside triphosphate diphosphatase: mazG.
- Nicotinamide D-ribonucleotide <=> NAD+. ATP + Nicotinamide D-ribonucleotide <=> Diphosphate + NAD+ (R00137, EC 2.7.7.18). Catalysed by nicotinate-nucleotide adenylyltransferase: IGS74_04965.
- NAD+ => NADP+. ATP + NAD+ <=> ADP + NADP+ (R00104, EC 2.7.1.23). Catalysed by NAD+ kinase: IGS74_14395.
- NAD+ <=> NADP+. NADPH + NAD+ + H+ <=> NADP+ + NADH + H+ (R13176, EC 7.1.1.1). Catalysed by proton-translocating NAD(P)+ transhydrogenase subunit alpha: IGS74_07340, IGS74_07345; proton-translocating NAD(P)+ transhydrogenase subunit beta: IGS74_07350.
- Nicotinamide D-ribonucleotide => Nicotinate D-ribonucleotide. Nicotinamide D-ribonucleotide + H2O <=> Nicotinate D-ribonucleotide + Ammonia (R02322, EC 3.5.1.42). Catalysed by nicotinamide-nucleotide amidase: IGS74_12965.
- Nicotinamide D-ribonucleotide => Nicotinamide-beta-riboside. Nicotinamide D-ribonucleotide + H2O <=> Nicotinamide-beta-riboside + Orthophosphate (R02323, EC 3.1.3.5). Catalysed by 5'/3'-nucleotidase: surE.
- Nicotinamide-beta-riboside <=> Nicotinamide. Nicotinamide-beta-riboside + Orthophosphate <=> Nicotinamide + alpha-D-Ribose 1-phosphate (R02294, EC 2.4.2.1). Catalysed by purine-nucleoside phosphorylase: IGS74_17715.

[Modules complete in this genome]
- NAD biosynthesis, aspartate => quinolinate => NAD (M00115)
